Pathway: Metabolic pathways - Paroceanicella profunda (part 5 of 8)
KEGG pathway ppru01100
Organism: Paroceanicella profunda (Prokaryotes > Bacteria > Alphaproteobacteria > Paroceanicella)
Derived from the reference map by orthology, which does not show that the pathway is active here.

Pyridoxal phosphate biosynthesis, erythrose-4P => pyridoxal-P (module M00124, partly present):
Step 2: 4-Phospho-D-erythronate <=> 2-Oxo-3-hydroxy-4-phosphobutanoate. Reaction R04210. No gene is listed for this step.
Step 3: 2-Oxo-3-hydroxy-4-phosphobutanoate <=> O-Phospho-4-hydroxy-L-threonine. O-Phospho-4-hydroxy-L-threonine + 2-Oxoglutarate <=> 2-Oxo-3-hydroxy-4-phosphobutanoate + L-Glutamate (R05085, EC 2.6.1.52). Catalysed by phosphoserine aminotransferase: FDP22_14145.
Step 4: O-Phospho-4-hydroxy-L-threonine <=> 2-Amino-3-oxo-4-phosphonooxybutyrate. O-Phospho-4-hydroxy-L-threonine + NAD+ <=> 2-Amino-3-oxo-4-phosphonooxybutyrate + NADH + H+ (R05681, EC 1.1.1.262). Catalysed by 4-hydroxythreonine-4-phosphate dehydrogenase: pdxA (FDP22_12360).
Step 5: 2-Amino-3-oxo-4-phosphonooxybutyrate <=> 3-Amino-2-oxopropyl phosphate. 2-Amino-3-oxo-4-phosphonooxybutyrate <=> 3-Amino-2-oxopropyl phosphate + CO2 (R07406, EC 1.1.1.262). Catalysed by 4-hydroxythreonine-4-phosphate dehydrogenase: pdxA.
Step 6: 3-Amino-2-oxopropyl phosphate <=> Pyridoxine phosphate. 3-Amino-2-oxopropyl phosphate + 1-Deoxy-D-xylulose 5-phosphate <=> Pyridoxine phosphate + Orthophosphate + 2 H2O (R05838, EC 2.6.99.2). Catalysed by pyridoxine 5-phosphate synthase: FDP22_10555.
Step 7: Pyridoxine phosphate <=> Pyridoxal phosphate. Pyridoxine phosphate + Oxygen <=> Hydrogen peroxide + Pyridoxal phosphate (R00278, EC 1.4.3.5). Catalysed by pyridoxamine 5'-phosphate oxidase: pdxH (FDP22_17430).

NAD biosynthesis, tryptophan => quinolinate => NAD (module M00912, partly present):
Step 1: L-Tryptophan <=> L-Formylkynurenine. L-Tryptophan + Oxygen <=> L-Formylkynurenine (R00678, EC 1.13.11.11). Catalysed by tryptophan 2,3-dioxygenase: kynA (FDP22_13180).
Step 2: L-Formylkynurenine <=> L-Kynurenine. Reaction R01959. No gene is listed for this step.
Step 3: L-Kynurenine <=> 3-Hydroxy-L-kynurenine. Reaction R01960. No gene is listed for this step.
Step 4: 3-Hydroxy-L-kynurenine <=> 3-Hydroxyanthranilate. 3-Hydroxy-L-kynurenine + H2O <=> 3-Hydroxyanthranilate + L-Alanine (R02668, EC 3.7.1.3). Catalysed by kynureninase: kynU (FDP22_13190).
Step 5: 3-Hydroxyanthranilate <=> 2-Amino-3-carboxymuconate semialdehyde. 3-Hydroxyanthranilate + Oxygen <=> 2-Amino-3-carboxymuconate semialdehyde (R02665, EC 1.13.11.6). Catalysed by 3-hydroxyanthranilate 3,4-dioxygenase: FDP22_19330.
Step 6: 2-Amino-3-carboxymuconate semialdehyde <=> Quinolinate. Quinolinate + H2O <=> 2-Amino-3-carboxymuconate semialdehyde (R04293). Non-enzymatic.
Step 7: Quinolinate <=> Nicotinate D-ribonucleotide. Reaction R03348. No gene is listed for this step.
Step 8: Nicotinate D-ribonucleotide <=> Deamino-NAD+. ATP + Nicotinate D-ribonucleotide <=> Diphosphate + Deamino-NAD+ (R03005, EC 2.7.7.18). Catalysed by nicotinate-nucleotide adenylyltransferase: FDP22_08765.
Step 9: Deamino-NAD+ <=> NAD+. ATP + Deamino-NAD+ + Ammonia <=> AMP + Diphosphate + NAD+ (R00189, EC 6.3.1.5). Catalysed by NAD+ synthase: FDP22_15535.

Glucuronate degradation, glucuronate => pyruvate + glyceraldehyde-3P (module M00061, partly present):
Step 1: D-Glucuronate <=> D-Fructuronate. Reaction R01482. No gene is listed for this step.
Step 2: D-Fructuronate <=> D-Mannonate. D-Mannonate + NAD+ <=> D-Fructuronate + NADH + H+ (R02454, EC 1.1.1.57). Catalysed by fructuronate reductase: FDP22_05870.
Step 3: D-Mannonate <=> 2-Dehydro-3-deoxy-D-gluconate. D-Mannonate <=> 2-Dehydro-3-deoxy-D-gluconate + H2O (R05606, EC 4.2.1.8). Catalysed by mannonate dehydratase: uxuA (FDP22_05875).
Step 4: 2-Dehydro-3-deoxy-D-gluconate <=> 2-Dehydro-3-deoxy-6-phospho-D-gluconate. ATP + 2-Dehydro-3-deoxy-D-gluconate <=> ADP + 2-Dehydro-3-deoxy-6-phospho-D-gluconate (R01541, EC 2.7.1.45). Catalysed by 2-dehydro-3-deoxygluconokinase: FDP22_05880, FDP22_21120.
Step 5: 2-Dehydro-3-deoxy-6-phospho-D-gluconate <=> Pyruvate + D-Glyceraldehyde 3-phosphate. Reaction R05605 (eda), as in step 4 of module M00008.

NAD biosynthesis, aspartate => quinolinate => NAD (module M00115, partly present):
Step 1: L-Aspartate <=> Iminoaspartate. L-Aspartate + NAD+ <=> Iminoaspartate + NADH + H+ (R07410, EC 1.4.1.21). Catalysed by aspartate dehydrogenase: FDP22_19360. Alternatively: L-Aspartate + NADP+ <=> Iminoaspartate + NADPH + H+ (R07407, EC 1.4.1.21). Catalysed by aspartate dehydrogenase: FDP22_19360.
Step 2: Iminoaspartate <=> Quinolinate. Reaction R04292. No gene is listed for this step.
Step 3: Quinolinate <=> Nicotinate D-ribonucleotide. Reaction R03348. No gene is listed for this step.
Step 4: Nicotinate D-ribonucleotide <=> Deamino-NAD+. Reaction R03005 (FDP22_08765), as in step 8 of module M00912.
Step 5: Deamino-NAD+ <=> NAD+. Reaction R00189 (FDP22_15535), as in step 9 of module M00912.

Trehalose biosynthesis, D-glucose-1P => trehalose (module M00565, partly present):
Step 1: D-Glucose 1-phosphate <=> ADP-glucose. Reaction R00948. No gene is listed for this step.
Step 2: ADP-glucose <=> Amylose. Reaction R02421. No gene is listed for this step.
Step 3: Amylose <=> Starch (R02110, EC 2.4.1.18). Catalysed by 1,4-alpha-glucan branching enzyme: glgB (FDP22_21600).
Step 4: Starch <=> Maltodextrin. Starch + n H2O <=> (n+1) Maltodextrin (R11261, EC 3.2.1.68). Catalysed by isoamylase: glgX (FDP22_21595).
Step 5: Maltodextrin <=> 1-alpha-D-[(1->4)-alpha-D-Glucosyl](n-1)-alpha-D-glucopyranoside (R01824, EC 5.4.99.15). Catalysed by (1->4)-alpha-D-glucan 1-alpha-D-glucosylmutase: treY (FDP22_21580).
Step 6: 1-alpha-D-[(1->4)-alpha-D-Glucosyl](n-1)-alpha-D-glucopyranoside <=> alpha,alpha-Trehalose. 1-alpha-D-[(1->4)-alpha-D-Glucosyl](n-1)-alpha-D-glucopyranoside + H2O <=> alpha,alpha-Trehalose + Maltodextrin (R11256, EC 3.2.1.141). Catalysed by maltooligosyltrehalose trehalohydrolase: treZ (FDP22_21590).

Phenylalanine biosynthesis, chorismate => phenylpyruvate => phenylalanine (module M00024, partly present):
Step 1: Chorismate <=> Prephenate (R01715, EC 5.4.99.5). Catalysed by chorismate mutase: FDP22_03720.
Step 2: Prephenate <=> Phenylpyruvate. Prephenate <=> Phenylpyruvate + H2O + CO2 (R01373, EC 4.2.1.51). Catalysed by prephenate dehydratase: FDP22_12055.
Step 3: Phenylpyruvate <=> L-Phenylalanine. L-Phenylalanine + 2-Oxoglutarate <=> Phenylpyruvate + L-Glutamate (R00694, EC 2.6.1.1, 2.6.1.9). Catalysed by aspartate aminotransferase: FDP22_12300; aspartate aminotransferase: FDP22_13625; histidinol-phosphate aminotransferase: FDP22_02230, FDP22_04610.

GABA (gamma-Aminobutyrate) shunt (module M00027, partly present):
Step 1: L-Glutamate <=> 4-Aminobutanoate. Reaction R00261. No gene is listed for this step.
Step 2: 4-Aminobutanoate <=> Succinate semialdehyde. 4-Aminobutanoate + Pyruvate <=> Succinate semialdehyde + L-Alanine (R10178, EC 2.6.1.96). Catalysed by 4-aminobutyrate---pyruvate transaminase: FDP22_08670, FDP22_11040.
Step 3: Succinate semialdehyde <=> Succinate. Succinate semialdehyde + NAD+ + H2O <=> Succinate + NADH + H+ (R00713, EC 1.2.1.16). Catalysed by succinate-semialdehyde dehydrogenase / glutarate-semialdehyde dehydrogenase: FDP22_03255. Alternatively: Succinate semialdehyde + NADP+ + H2O <=> Succinate + NADPH + H+ (R00714, EC 1.2.1.16, 1.2.1.79). Catalysed by succinate-semialdehyde dehydrogenase / glutarate-semialdehyde dehydrogenase: FDP22_03255.

Methionine degradation (module M00035, partly present):
Step 1: L-Methionine <=> S-Adenosyl-L-methionine. Orthophosphate + Diphosphate + S-Adenosyl-L-methionine <=> ATP + L-Methionine + H2O (R00177, EC 2.5.1.6). Catalysed by S-adenosylmethionine synthetase: FDP22_07160.
Step 2: S-Adenosyl-L-methionine <=> S-Adenosyl-L-homocysteine. S-Adenosyl-L-methionine + DNA cytosine <=> S-Adenosyl-L-homocysteine + 5-Methylcytosine in DNA (R04858, EC 2.1.1.37). Catalysed by DNA (cytosine-5)-methyltransferase 1: FDP22_00300, FDP22_12455.
Step 3: S-Adenosyl-L-homocysteine <=> L-Homocysteine. S-Adenosyl-L-homocysteine + H2O <=> Adenosine + L-Homocysteine (R00192, EC 3.13.2.1). Catalysed by adenosylhomocysteinase: FDP22_06450.
Step 4: L-Serine + L-Homocysteine <=> L-Cystathionine. Reaction R01290. No gene is listed for this step.

Polyamine biosynthesis, arginine => agmatine => putrescine => spermidine (module M00133, partly present):
Step 1: L-Arginine <=> Agmatine. Reaction R00566. No gene is listed for this step.
Step 2: Agmatine <=> Putrescine. Agmatine + H2O <=> Putrescine + Urea (R01157, EC 3.5.3.11). Catalysed by agmatinase: speB (FDP22_03320), speB (FDP22_03410).
Step 3: New starting compound: S-Adenosyl-L-methionine <=> S-Adenosylmethioninamine. S-Adenosyl-L-methionine + H+ <=> S-Adenosylmethioninamine + CO2 (R00178, EC 4.1.1.50). Catalysed by S-adenosylmethionine decarboxylase: speD (FDP22_12215).
Step 4: S-Adenosylmethioninamine + Putrescine <=> Spermidine. S-Adenosylmethioninamine + Putrescine <=> 5'-Methylthioadenosine + Spermidine (R01920, EC 2.5.1.16). Catalysed by spermidine synthase: speE (FDP22_12220).

CMP-KDO biosynthesis, ribulose-5P => CMP-KDO (module M00063, partly present):
Step 1: D-Ribulose 5-phosphate <=> D-Arabinose 5-phosphate. D-Arabinose 5-phosphate <=> D-Ribulose 5-phosphate (R01530, EC 5.3.1.13). Catalysed by arabinose-5-phosphate isomerase: FDP22_02730.
Step 2: D-Arabinose 5-phosphate <=> 3-Deoxy-D-manno-octulosonate 8-phosphate. 3-Deoxy-D-manno-octulosonate 8-phosphate + Orthophosphate <=> Phosphoenolpyruvate + D-Arabinose 5-phosphate + H2O (R03254, EC 2.5.1.55). Catalysed by 2-dehydro-3-deoxyphosphooctonate aldolase (KDO 8-P synthase): FDP22_11725.
Step 3: 3-Deoxy-D-manno-octulosonate 8-phosphate <=> 3-Deoxy-D-manno-octulosonate. Reaction R03350. No gene is listed for this step.
Step 4: 3-Deoxy-D-manno-octulosonate <=> CMP-3-deoxy-D-manno-octulosonate. CTP + 3-Deoxy-D-manno-octulosonate <=> Diphosphate + CMP-3-deoxy-D-manno-octulosonate (R03351, EC 2.7.7.38). Catalysed by 3-deoxy-manno-octulosonate cytidylyltransferase (CMP-KDO synthetase): FDP22_02775.

Isoleucine biosynthesis, pyruvate => 2-oxobutanoate (module M00535, partly present):
Step 1: Pyruvate <=> (R)-2-Methylmalate. Reaction R07399. No gene is listed for this step.
Step 2: (R)-2-Methylmalate <=> 2-Methylmaleate. (R)-2-Methylmalate <=> 2-Methylmaleate + H2O (R03896, EC 4.2.1.35). Catalysed by 3-isopropylmalate/(R)-2-methylmalate dehydratase large subunit: leuC; 3-isopropylmalate/(R)-2-methylmalate dehydratase small subunit: leuD.
Step 3: 2-Methylmaleate <=> D-erythro-3-Methylmalate. 2-Methylmaleate + H2O <=> D-erythro-3-Methylmalate (R03898, EC 4.2.1.35). Catalysed by 3-isopropylmalate/(R)-2-methylmalate dehydratase large subunit: leuC; 3-isopropylmalate/(R)-2-methylmalate dehydratase small subunit: leuD.
Step 4: D-erythro-3-Methylmalate <=> 2-Oxobutanoate. 2-Oxobutanoate + CO2 + NADH + H+ <=> D-erythro-3-Methylmalate + NAD+ (R00994, EC 1.1.1.85). Catalysed by 3-isopropylmalate dehydrogenase: leuB.

Thiamine salvage pathway, HMP/HET => TMP (module M00899, partly present):
Step 1: 5-(2-Hydroxyethyl)-4-methylthiazole <=> 4-Methyl-5-(2-phosphooxyethyl)thiazole. Reaction R04448. No gene is listed for this step.
Step 2: New starting compound: 4-Amino-5-hydroxymethyl-2-methylpyrimidine <=> 4-Amino-2-methyl-5-(phosphooxymethyl)pyrimidine. ATP + 4-Amino-5-hydroxymethyl-2-methylpyrimidine <=> ADP + 4-Amino-2-methyl-5-(phosphooxymethyl)pyrimidine (R03471, EC 2.7.1.49). Catalysed by hydroxymethylpyrimidine/phosphomethylpyrimidine kinase: thiD (FDP22_14500).
Step 3: 4-Amino-2-methyl-5-(phosphooxymethyl)pyrimidine <=> 4-Amino-5-hydroxymethyl-2-methylpyrimidine diphosphate. ATP + 4-Amino-2-methyl-5-(phosphooxymethyl)pyrimidine <=> ADP + 4-Amino-5-hydroxymethyl-2-methylpyrimidine diphosphate (R04509, EC 2.7.4.7). Catalysed by hydroxymethylpyrimidine/phosphomethylpyrimidine kinase: thiD.
Step 4: 4-Amino-5-hydroxymethyl-2-methylpyrimidine diphosphate + 4-Methyl-5-(2-phosphooxyethyl)thiazole <=> Thiamin monophosphate. 4-Amino-5-hydroxymethyl-2-methylpyrimidine diphosphate + 4-Methyl-5-(2-phosphooxyethyl)thiazole <=> Diphosphate + Thiamin monophosphate (R03223, EC 2.5.1.3). Catalysed by thiamine-phosphate pyrophosphorylase: FDP22_02135, FDP22_18235.

Dimethylsulfoniopropionate (DMSP) degradation, demethylation pathway, DMSP => methanethiol (module M00990, partly present):
Step 1: S,S-Dimethyl-beta-propiothetin <=> 3-(Methylthio)propanoate. Reaction R10333. No gene is listed for this step.
Step 2: 3-(Methylthio)propanoate <=> 3-(Methylthio)propanoyl-CoA. ATP + 3-(Methylthio)propanoate + CoA <=> AMP + Diphosphate + 3-(Methylthio)propanoyl-CoA (R10820, EC 6.2.1.44). Catalysed by 3-(methylthio)propionyl---CoA ligase: FDP22_05255, FDP22_10980.
Step 3: 3-(Methylthio)propanoyl-CoA <=> 3-(Methylthio)acryloyl-CoA. 3-(Methylthio)propanoyl-CoA + Acceptor <=> 3-(Methylthio)acryloyl-CoA + Reduced acceptor (R11130, EC 1.3.99.41). Catalysed by 3-(methylsulfanyl)propanoyl-CoA dehydrogenase: FDP22_09385, FDP22_11000.
Step 4: 3-(Methylthio)acryloyl-CoA <=> Methanethiol + Acetaldehyde. 3-(Methylthio)acryloyl-CoA + 2 H2O <=> Acetaldehyde + Methanethiol + CoA + CO2 (R10936, EC 4.2.1.155). Catalysed by (methylthio)acryloyl-CoA hydratase: FDP22_13980.

UDP-MurNAc biosynthesis, anhMurNAc => UDP-MurNAc (module M00996, partly present):
Step 1: 1,6-Anhydro-N-acetyl-beta-muramate <=> N-Acetylmuramic acid 6-phosphate. ATP + 1,6-Anhydro-N-acetyl-beta-muramate + H2O <=> ADP + N-Acetylmuramic acid 6-phosphate (R12755, EC 2.7.1.170). Catalysed by anhydro-N-acetylmuramic acid kinase: FDP22_14885.
Step 2: N-Acetylmuramic acid 6-phosphate <=> N-Acetylmuramate. Reaction R11785. No gene is listed for this step.
Step 3: N-Acetylmuramate <=> N-Acetylmuramic acid alpha-1-phosphate. N-Acetylmuramate + ATP <=> N-Acetylmuramic acid alpha-1-phosphate + ADP (R11024, EC 2.7.1.221). Catalysed by N-acetylmuramate 1-kinase: FDP22_08290.
Step 4: N-Acetylmuramic acid alpha-1-phosphate <=> UDP-N-acetylmuramate. N-Acetylmuramic acid alpha-1-phosphate + UTP <=> UDP-N-acetylmuramate + Diphosphate (R11025, EC 2.7.7.99). Catalysed by N-acetyl-alpha-D-muramate 1-phosphate uridylyltransferase: FDP22_08285.

UDP-Glc biosynthesis, Glc => UDP-Glc (module M00549, partly present):
Step 1: alpha-D-Glucose <=> alpha-D-Glucose 6-phosphate. Reaction R01786 or R02189. No gene is listed for this step.
Step 2: alpha-D-Glucose 6-phosphate <=> D-Glucose 1-phosphate. D-Glucose 1-phosphate <=> alpha-D-Glucose 6-phosphate (R00959, EC 5.4.2.2). Catalysed by phosphoglucomutase: FDP22_06265.
Step 3: D-Glucose 1-phosphate <=> UDP-glucose. UTP + D-Glucose 1-phosphate <=> Diphosphate + UDP-glucose (R00289, EC 2.7.7.9). Catalysed by UTP--glucose-1-phosphate uridylyltransferase: galU (FDP22_02770), FDP22_08320, FDP22_13955.

Catechol ortho-cleavage, catechol => 3-oxoadipate (module M00568, partly present):
Step 1: Catechol <=> cis,cis-Muconate. Catechol + Oxygen <=> cis,cis-Muconate (R00817, EC 1.13.11.1). Catalysed by catechol 1,2-dioxygenase: FDP22_07465.
Step 2: cis,cis-Muconate <=> (S)-5-Oxo-2,5-dihydrofuran-2-acetate. Reaction R06989. No gene is listed for this step.
Step 3: (S)-5-Oxo-2,5-dihydrofuran-2-acetate <=> 2-Oxo-2,3-dihydrofuran-5-acetate. Reaction R06990. No gene is listed for this step.
Step 4: 2-Oxo-2,3-dihydrofuran-5-acetate <=> 3-Oxoadipate. 2-Oxo-2,3-dihydrofuran-5-acetate + H2O <=> 3-Oxoadipate (R02991, EC 3.1.1.24). Catalysed by 3-oxoadipate enol-lactonase: pcaD (FDP22_00910).

Ectoine degradation, ectoine => aspartate (module M00919, partly present):
Step 1: Ectoine <=> N(alpha)-Acetyl-L-2,4-diaminobutyrate. Ectoine + H2O <=> N(alpha)-Acetyl-L-2,4-diaminobutyrate (R09800, EC 3.5.4.44). Catalysed by ectoine hydrolase: FDP22_11890.
Step 2: N(alpha)-Acetyl-L-2,4-diaminobutyrate <=> L-2,4-Diaminobutanoate. Reaction R09801. No gene is listed for this step.
Step 3: L-2,4-Diaminobutanoate <=> L-Aspartate 4-semialdehyde. L-Glutamate + L-Aspartate 4-semialdehyde <=> 2-Oxoglutarate + L-2,4-Diaminobutanoate (R06977, EC 2.6.1.76). Catalysed by L-2,4-diaminobutyrate transaminase: FDP22_09880.
Step 4: L-Aspartate 4-semialdehyde <=> L-Aspartate. Reaction R09805. No gene is listed for this step.

Further reactions:
  2-Hydroxy-2,4-pentadienoate <=> 4-Hydroxy-2-oxopentanoate. 2-Hydroxy-2,4-pentadienoate + H2O <=> 4-Hydroxy-2-oxopentanoate (R02601, EC 4.2.1.80). Catalysed by 2-keto-4-pentenoate hydratase: FDP22_12860, FDP22_21345.
  Pyruvate <=> Oxaloacetate. ATP + Pyruvate + HCO3- <=> ADP + Orthophosphate + Oxaloacetate (R00344, EC 6.4.1.1). Catalysed by pyruvate carboxylase: FDP22_05280.
  2-Oxoglutarate <=> L-Glutamate. L-Glutamate + NADP+ + H2O <=> 2-Oxoglutarate + Ammonia + NADPH + H+ (R00248, EC 1.4.1.13, 1.4.1.3). Catalysed by glutamate dehydrogenase (NAD(P)+): FDP22_00140; glutamate synthase (NADPH) large chain: gltB (FDP22_02695); glutamate synthase (NADPH) small chain: FDP22_02705.
  5'-Methylthioadenosine <=> S-Methyl-5-thio-D-ribose 1-phosphate. 5'-Methylthioadenosine + Orthophosphate <=> Adenine + S-Methyl-5-thio-D-ribose 1-phosphate (R01402, EC 2.4.2.28). Catalysed by 5'-methylthioadenosine phosphorylase: FDP22_09365; purine-nucleoside/S-methyl-5'-thioadenosine phosphorylase / adenosine deaminase: pgeF.
  S-Methyl-5-thio-D-ribose 1-phosphate <=> S-Methyl-5-thio-D-ribulose 1-phosphate (R04420, EC 5.3.1.23). Catalysed by methylthioribose-1-phosphate isomerase: mtnA (FDP22_17610).
  Phosphoenolpyruvate <=> Pyruvate. ATP + Pyruvate <=> ADP + Phosphoenolpyruvate (R00200, EC 2.7.1.40). Catalysed by pyruvate kinase: pyk (FDP22_11465).
  5-Methylphenazine-1-carboxylate <=> Pyocyanine. 5-Methylphenazine-1-carboxylate + NADH + Oxygen <=> Pyocyanine + NAD+ + CO2 + H2O (R11346, EC 1.14.13.218). Catalysed by 5-methylphenazine-1-carboxylate 1-monooxygenase: FDP22_18945.
  D-Lysine <=> 6-Amino-2-oxohexanoate (R13034). Catalysed by D-lysine oxidase: FDP22_03965.
  D-Glycerate <=> 2-Phospho-D-glycerate. D-Glycerate + ATP <=> 2-Phospho-D-glycerate + ADP (R08572, EC 2.7.1.165). Catalysed by glycerate 2-kinase: FDP22_11415.
  D-Ribulose 1-phosphate <=> Glycerone phosphate. D-Ribulose 1-phosphate <=> Glycerone phosphate + Glycolaldehyde (R12696, EC 4.1.2.17). Catalysed by L-fuculose-phosphate aldolase: FDP22_19250.
  1-Deoxy-D-xylulose 5-phosphate + Iminoglycine + Thiocarboxy-[sulfur-carrier protein] <=> 2-[(2R,5Z)-2-Carboxy-4-methylthiazol-5(2H)-ylidene]ethyl phosphate. 1-Deoxy-D-xylulose 5-phosphate + Iminoglycine + Thiocarboxy-[sulfur-carrier protein] <=> 2-[(2R,5Z)-2-Carboxy-4-methylthiazol-5(2H)-ylidene]ethyl phosphate + Sulfur-carrier protein + 2 H2O (R10247, EC 2.8.1.10). Catalysed by thiazole synthase: FDP22_18240.
  4-Amino-5-hydroxymethyl-2-methylpyrimidine diphosphate + 2-(2-Carboxy-4-methylthiazol-5-yl)ethyl phosphate <=> Thiamin monophosphate. 4-Amino-5-hydroxymethyl-2-methylpyrimidine diphosphate + 2-(2-Carboxy-4-methylthiazol-5-yl)ethyl phosphate <=> Thiamin monophosphate + Diphosphate + CO2 (R10712, EC 2.5.1.3). Catalysed by thiamine-phosphate pyrophosphorylase: FDP22_02135, FDP22_18235.
  Demethylmenaquinol <=> Menaquinol. Demethylmenaquinol + S-Adenosyl-L-methionine <=> Menaquinol + S-Adenosyl-L-homocysteine (R09736, EC 2.1.1.163). Catalysed by demethylmenaquinone methyltransferase / 2-methoxy-6-polyprenyl-1,4-benzoquinol methylase: ubiE.
  D-Xylulose <=> D-Xylulose 5-phosphate. ATP + D-Xylulose <=> ADP + D-Xylulose 5-phosphate (R01639, EC 2.7.1.17). Catalysed by xylulokinase: xylB (FDP22_08035), FDP22_18295.
  trans-Cinnamate <=> cis-3-(3-Carboxyethenyl)-3,5-cyclohexadiene-1,2-diol. trans-Cinnamate + Oxygen + NADH + H+ <=> cis-3-(3-Carboxyethenyl)-3,5-cyclohexadiene-1,2-diol + NAD+ (R06783, EC 1.14.12.19). Catalysed by 3-phenylpropionate/trans-cinnamate dioxygenase ferredoxin reductase component: FDP22_09535, FDP22_21925, FDP22_22705; 3-phenylpropionate/trans-cinnamate dioxygenase ferredoxin component: FDP22_22640.
  trans-3-Hydroxycinnamate <=> trans-2,3-Dihydroxycinnamate. trans-3-Hydroxycinnamate + Oxygen + NADH + H+ <=> trans-2,3-Dihydroxycinnamate + H2O + NAD+ (R06787, EC 1.14.13.127). Catalysed by 3-(3-hydroxy-phenyl)propionate hydroxylase: FDP22_18455.
  Coproporphyrin III <=> Fe-coproporphyrin III. Fe-coproporphyrin III + 2 H+ <=> Coproporphyrin III + Fe2+ (R11329, EC 4.99.1.9). Catalysed by protoporphyrin/coproporphyrin ferrochelatase: FDP22_09765.
  Glycine <=> Iminoglycine. Glycine + Oxygen <=> Iminoglycine + Hydrogen peroxide (R07463, EC 1.4.3.19). Catalysed by glycine oxidase: FDP22_00805, FDP22_18250.
  (Z)-But-2-ene-1,2,3-tricarboxylate <=> (2S,3R)-3-Hydroxybutane-1,2,3-tricarboxylate. (2S,3R)-3-Hydroxybutane-1,2,3-tricarboxylate <=> (Z)-But-2-ene-1,2,3-tricarboxylate + H2O (R04425, EC 4.2.1.99). Catalysed by aconitate hydratase A / 2-methylisocitrate dehydratase: acnA.
  L-Galactose <=> L-Galactono-1,4-lactone. L-Galactose + NAD+ <=> L-Galactono-1,4-lactone + NADH + H+ (R07675, EC 1.1.1.122). Catalysed by D-threo-aldose 1-dehydrogenase: FDP22_00565, FDP22_07530.
  Oxaloacetate <=> L-Aspartate. L-Aspartate + 2-Oxoglutarate <=> Oxaloacetate + L-Glutamate (R00355, EC 2.6.1.1). Catalysed by aspartate aminotransferase: FDP22_12300; aspartate aminotransferase: FDP22_13625.
  Glycine <=> 5-Aminolevulinate. Succinyl-CoA + Glycine <=> 5-Aminolevulinate + CoA + CO2 (R00830, EC 2.3.1.37). Catalysed by 5-aminolevulinate synthase: hemA (FDP22_06165).
  Sirohydrochlorin <=> Siroheme. Siroheme + 2 H+ <=> Fe2+ + Sirohydrochlorin (R02864, EC 4.99.1.4). Catalysed by uroporphyrin-III C-methyltransferase / precorrin-2 dehydrogenase / sirohydrochlorin ferrochelatase: FDP22_03575.
  N-Acetyl-L-citrulline <=> L-Citrulline. N-Acetyl-L-citrulline + H2O <=> Acetate + L-Citrulline (R09107, EC 3.5.1.16). Catalysed by acetylornithine deacetylase: argE, FDP22_19025.
  Anthraniloyl-CoA <=> 2-Methylquinolin-4-ol. Anthraniloyl-CoA + 2 Malonyl-CoA <=> 2-Methylquinolin-4-ol + 3 CO2 + 3 CoA (R12049, EC 2.3.1.-). Catalysed by acyl carrier protein: FDP22_14680, FDP22_15640, FDP22_22025.
  Indoleglycerol phosphate <=> Indole. Indoleglycerol phosphate <=> Indole + D-Glyceraldehyde 3-phosphate (R02340, EC 4.2.1.20). Catalysed by tryptophan synthase alpha chain: FDP22_07100; tryptophan synthase beta chain: trpB.
  2-Dehydropantoate <=> (R)-Pantoate. (R)-Pantoate + NADP+ <=> 2-Dehydropantoate + NADPH + H+ (R02472, EC 1.1.1.169). Catalysed by 2-dehydropantoate 2-reductase: FDP22_22075.
  Acetate <=> Acetyl-CoA. ATP + Acetate + CoA <=> AMP + Diphosphate + Acetyl-CoA (R00235, EC 6.2.1.1). Catalysed by acetyl-CoA synthetase: FDP22_03585, acs (FDP22_08735).
  L-Gulonate <=> L-Gulono-1,4-lactone. L-Gulono-1,4-lactone + H2O <=> L-Gulonate (R02933, EC 3.1.1.17). Catalysed by gluconolactonase: FDP22_21505.
  5,10-Methylenetetrahydrofolate <=> 5-Methyltetrahydrofolate. 5-Methyltetrahydrofolate + NAD+ <=> 5,10-Methylenetetrahydrofolate + NADH + H+ (R07168, EC 1.5.1.54). Catalysed by methylenetetrahydrofolate reductase (NADH): FDP22_14450, metF (FDP22_14460).
  Thiamine <=> Thiamin diphosphate. ATP + Thiamine <=> AMP + Thiamin diphosphate (R00619, EC 2.7.6.2). Catalysed by thiamine pyrophosphokinase: FDP22_14165.
  2-trans,6-trans-Farnesal <=> Farnesoic acid. 2-trans,6-trans-Farnesal + NAD+ + H2O <=> Farnesoic acid + NADH + H+ (R08146, EC 1.2.1.3). Catalysed by aldehyde dehydrogenase (NAD+): FDP22_05300, FDP22_20650.
  (S)-Malate <=> Glyoxylate. (S)-Malate + CoA <=> Acetyl-CoA + H2O + Glyoxylate (R00472, EC 2.3.3.9). Catalysed by malate synthase: FDP22_13555.
  Maleic acid <=> Fumarate (R01087, EC 5.2.1.1). Catalysed by maleate isomerase: FDP22_12740.
  L-Threonine <=> 2-Oxobutanoate. L-Threonine <=> 2-Oxobutanoate + Ammonia (R00996, EC 4.3.1.19). Catalysed by threonine dehydratase: ilvA, FDP22_07230.
  L-Cystathionine <=> L-Cysteine. L-Cystathionine + H2O <=> L-Cysteine + Ammonia + 2-Oxobutanoate (R01001, EC 4.4.1.1). Catalysed by cystathionine gamma-lyase: FDP22_02590.
  7,8-Dihydroneopterin 3'-triphosphate <=> 6-Pyruvoyltetrahydropterin. 7,8-Dihydroneopterin 3'-triphosphate <=> 6-Pyruvoyltetrahydropterin + Triphosphate (R04286, EC 4.2.3.12). Catalysed by 6-pyruvoyltetrahydropterin/6-carboxytetrahydropterin synthase: FDP22_22520, FDP22_23920, FDP22_24295.
  Ammonia <=> L-Glutamine. ATP + L-Glutamate + Ammonia <=> ADP + Orthophosphate + L-Glutamine (R00253, EC 6.3.1.2). Catalysed by glutamine synthetase: FDP22_03315, FDP22_04905, FDP22_08515, FDP22_09065, glnA (FDP22_13820), glnT (FDP22_15455).
  (2R)-3-Sulfolactate <=> 3-Sulfopyruvate. (2R)-3-Sulfolactate + NAD+ <=> 3-Sulfopyruvate + NADH + H+ (R07136, EC 1.1.1.37). Catalysed by malate dehydrogenase: mdh.
  3-Oxopropanoate <=> Acetyl-CoA. 3-Oxopropanoate + CoA + NAD+ <=> Acetyl-CoA + CO2 + NADH + H+ (R00705, EC 1.2.1.18, 1.2.1.27). Catalysed by malonate-semialdehyde dehydrogenase (acetylating) / methylmalonate-semialdehyde dehydrogenase: FDP22_01160.
  3-Oxopropanoate <=> Acetyl-CoA. 3-Oxopropanoate + CoA + NADP+ <=> Acetyl-CoA + CO2 + NADPH + H+ (R00706, EC 1.2.1.18). Catalysed by malonate-semialdehyde dehydrogenase (acetylating) / methylmalonate-semialdehyde dehydrogenase: FDP22_01160.
  O-Phospho-L-homoserine <=> L-Threonine. O-Phospho-L-homoserine + H2O <=> L-Threonine + Orthophosphate (R01466, EC 4.2.3.1). Catalysed by threonine synthase: FDP22_20185.
  2-Hydroxy-5-carboxymethylmuconate semialdehyde <=> 5-Carboxymethyl-2-hydroxymuconate. 2-Hydroxy-5-carboxymethylmuconate semialdehyde + NAD+ + H2O <=> 5-Carboxymethyl-2-hydroxymuconate + NADH + H+ (R04418, EC 1.2.1.60). Catalysed by 5-carboxymethyl-2-hydroxymuconic-semialdehyde dehydrogenase: hpaE (FDP22_04520).
  5-Carboxymethyl-2-hydroxymuconate <=> 5-Carboxy-2-oxohept-3-enedioate (R04379, EC 5.3.3.10). Catalysed by 5-carboxymethyl-2-hydroxymuconate isomerase: FDP22_12845.
  Trimethylamine <=> 2-(Methylthio)ethanesulfonate. Trimethylamine + Coenzyme M <=> 2-(Methylthio)ethanesulfonate + Dimethylamine (R09124, EC 2.1.1.250). Catalysed by trimethylamine---corrinoid protein Co-methyltransferase: FDP22_00980, FDP22_16695.
  D-Tagaturonate <=> D-Altronate. D-Altronate + NAD+ <=> D-Tagaturonate + NADH + H+ (R02555, EC 1.1.1.58). Catalysed by tagaturonate reductase: FDP22_21110.
  Acetoacetate <=> (R)-3-Hydroxybutanoate. (R)-3-Hydroxybutanoate + NAD+ <=> Acetoacetate + NADH + H+ (R01361, EC 1.1.1.30). Catalysed by 3-hydroxybutyrate dehydrogenase: FDP22_04495.
  (Z)-3-Ureidoacrylate peracid <=> (Z)-3-Peroxyaminoacrylate. (Z)-3-Ureidoacrylate peracid + H2O <=> (Z)-3-Peroxyaminoacrylate + Carbamate (R09947, EC 3.5.1.110). Catalysed by ureidoacrylate peracid hydrolase: FDP22_04075.
  3-Aminopropanal <=> beta-Alanine. 3-Aminopropanal + NAD+ + H2O <=> beta-Alanine + NADH + H+ (R00904, EC 1.2.1.3). Catalysed by aldehyde dehydrogenase (NAD+): FDP22_05300, FDP22_20650.
  D-Glucose 1-phosphate <=> CDP-glucose. CTP + D-Glucose 1-phosphate <=> Diphosphate + CDP-glucose (R00956, EC 2.7.7.33). Catalysed by glucose-1-phosphate cytidylyltransferase: rfbF (FDP22_22805).
  1D-myo-Inositol 3-phosphate <=> myo-Inositol. 1D-myo-Inositol 3-phosphate + H2O <=> myo-Inositol + Orthophosphate (R01187, EC 3.1.3.25). Catalysed by myo-inositol-1(or 4)-monophosphatase: FDP22_03500, FDP22_09040.
  N4-Acetylaminobutanal <=> 4-Acetamidobutanoate. N4-Acetylaminobutanal + NAD+ + H2O <=> 4-Acetamidobutanoate + NADH + H+ (R05050, EC 1.2.1.3). Catalysed by aldehyde dehydrogenase (NAD+): FDP22_05300, FDP22_20650.
  gamma-L-Glutamylputrescine <=> gamma-Glutamyl-gamma-aminobutyraldehyde. gamma-L-Glutamylputrescine + H2O + Oxygen <=> gamma-Glutamyl-gamma-aminobutyraldehyde + Ammonia + Hydrogen peroxide (R07415, EC 1.4.3.-). Catalysed by gamma-glutamylputrescine oxidase: FDP22_00445, FDP22_09060.
  Sulfate <=> Adenylyl sulfate. ATP + Sulfate <=> Diphosphate + Adenylyl sulfate (R00529, EC 2.7.7.4). Catalysed by sulfate adenylyltransferase: FDP22_02880.
  3'-Phosphoadenylyl sulfate <=> Sulfite. Thioredoxin + 3'-Phosphoadenylyl sulfate <=> Thioredoxin disulfide + Sulfite + Adenosine 3',5'-bisphosphate (R02021, EC 1.8.4.8). Catalysed by phosphoadenosine phosphosulfate reductase: FDP22_14105.
  Sulfite <=> Hydrogen sulfide. Hydrogen sulfide + 3 NADP+ + 3 H2O <=> Sulfite + 3 NADPH + 3 H+ (R00858, EC 1.8.1.2). Catalysed by sulfite reductase (NADPH) hemoprotein beta-component: FDP22_14115.
  Dihydrolipoylprotein <=> Lipoylprotein. Dihydrolipoylprotein + NAD+ <=> Lipoylprotein + NADH + H+ (R03815, EC 1.8.1.4). Catalysed by dihydrolipoyl dehydrogenase: lpdA.
  D-Galactose <=> alpha-D-Galactose (R10619, EC 5.1.3.3). Catalysed by aldose 1-epimerase: FDP22_15050.
  1-Acyl-sn-glycerol 3-phosphate <=> Phosphatidate. Phosphatidate + CoA <=> 1-Acyl-sn-glycerol 3-phosphate + Acyl-CoA (R02241, EC 2.3.1.51). Catalysed by 1-acyl-sn-glycerol-3-phosphate acyltransferase: FDP22_10465, FDP22_11085.
  2,5-Dioxopentanoate <=> 2-Oxoglutarate. 2,5-Dioxopentanoate + NADP+ + H2O <=> 2-Oxoglutarate + NADPH + H+ (R00264, EC 1.2.1.26, 1.2.1.3). Catalysed by aldehyde dehydrogenase (NAD+): FDP22_05300, FDP22_20650; 2,5-dioxopentanoate dehydrogenase: FDP22_19470.
  (S)-1-Pyrroline-5-carboxylate <=> L-Proline. L-Proline + NAD+ <=> (S)-1-Pyrroline-5-carboxylate + NADH + H+ (R01248, EC 1.5.1.2). Catalysed by pyrroline-5-carboxylate reductase: FDP22_06155.
  Prephenate <=> 3-(4-Hydroxyphenyl)pyruvate. Prephenate + NAD+ <=> 3-(4-Hydroxyphenyl)pyruvate + CO2 + NADH + H+ (R01728, EC 1.3.1.12). Catalysed by cyclohexadieny/prephenate dehydrogenase: FDP22_04615.
  L-Arogenate <=> L-Tyrosine. L-Arogenate + NAD+ <=> L-Tyrosine + CO2 + NADH + H+ (R00732, EC 1.3.1.43). Catalysed by cyclohexadieny/prephenate dehydrogenase: FDP22_04615.
  1-Acylglycerol <=> Glycerol. 1-Acylglycerol + H2O <=> Glycerol + Fatty acid (R01351, EC 3.1.1.23). Catalysed by acylglycerol lipase: FDP22_04405.
  Phosphatidate <=> CDP-diacylglycerol. CTP + Phosphatidate <=> Diphosphate + CDP-diacylglycerol (R01799, EC 2.7.7.41). Catalysed by phosphatidate cytidylyltransferase: FDP22_13665.
  L-Arogenate <=> L-Phenylalanine. L-Arogenate <=> L-Phenylalanine + H2O + CO2 (R00691, EC 4.2.1.51). Catalysed by prephenate dehydratase: FDP22_12055.
  L-Ornithine <=> Putrescine. L-Ornithine <=> Putrescine + CO2 (R00670, EC 4.1.1.17). Catalysed by ornithine decarboxylase: FDP22_12170.
  Choline <=> Betaine aldehyde. Choline + Acceptor <=> Betaine aldehyde + Reduced acceptor (R01025, EC 1.1.99.1). Catalysed by choline dehydrogenase: betA (FDP22_02545).
  Methanol <=> Formaldehyde. Methanol + 2 Ferricytochrome cL <=> Formaldehyde + 2 Ferrocytochrome cL + 2 H+ (R01146, EC 1.1.2.10). Catalysed by lanthanide-dependent methanol dehydrogenase: FDP22_18705.
  Starch <=> D-Glucose 1-phosphate. Starch + Orthophosphate <=> Amylose + D-Glucose 1-phosphate (R02111, EC 2.4.1.1). Catalysed by 4-alpha-glucanotransferase: malQ (FDP22_21585).
  D-Glucose 1-phosphate <=> D-Glucose 6-phosphate (R08639, EC 5.4.2.2). Catalysed by phosphoglucomutase: FDP22_06265.
  Hexadecanoic acid <=> Palmitoyl-CoA. ATP + Hexadecanoic acid + CoA <=> AMP + Palmitoyl-CoA + Diphosphate (R01280, EC 6.2.1.3). Catalysed by long-chain-fatty-acid---CoA ligase: FDP22_11275.
  Ubiquinone + NADH + H+ => Ubiquinol + NAD+. Ubiquinone + NADH + H+ + 4 H+ <=> Ubiquinol + NAD+ + 4 H+ (R11945, EC 7.1.1.2). Catalysed by NADH-quinone oxidoreductase subunit A: FDP22_15165; NADH-quinone oxidoreductase subunit B: FDP22_15160; NADH-quinone oxidoreductase subunit C: FDP22_15155; NADH-quinone oxidoreductase subunit D: FDP22_15145; NADH-quinone oxidoreductase subunit E: nuoE (FDP22_15135), FDP22_16680; NADH-quinone oxidoreductase subunit F: nuoF (FDP22_15125); NADH-quinone oxidoreductase subunit G: FDP22_15120; NADH-quinone oxidoreductase subunit H: nuoH (FDP22_15115); NADH-quinone oxidoreductase subunit I: nuoI (FDP22_15110); NADH-quinone oxidoreductase subunit J: FDP22_15100; NADH-quinone oxidoreductase subunit K: nuoK (FDP22_15095); NADH-quinone oxidoreductase subunit L: nuoL (FDP22_15090); NADH-quinone oxidoreductase subunit M: FDP22_15085; NADH-quinone oxidoreductase subunit N: nuoN (FDP22_15080).
